Rectum.out.p_ctg.gfa.seq.fa.len.circular.fa.160 (ParkinsonLab/ChickenGIT_modeling): 4-oxopentanoate degradation
Organism: an organism or community that the file does not name
10 reactions and 1 gene.

reaction | equation | compartment | EC | gene rule | PMID
rxn00873_c0: Butanoate:CoA ligase (AMP-forming) | ATP + CoA + Butyrate → H+ + AMP + PPi + Butyryl-CoA | cytosol | 6.2.1.3 | - | -
rxn06038_c0: (3R)-3-Hydroxyacyl-CoA:NADP+ oxidoreductase | NADP + (R)-3-Hydroxyacyl-CoA ⇌ H+ + NADPH + 3-Oxoacyl-CoA | cytosol | 1.1.1.36 | Rectum_out_p_ctg_gfa_seq_fa_len_circular_911783_911073 | -
rxn11381_c0: 3_Hydroxybutyryl_CoA_reductase | NAD + M_3_Hydroxybutyryl_CoA ⇌ 2 H+ + NADH + Acetoacetyl-CoA | cytosol | 1.1.1.36 | Rectum_out_p_ctg_gfa_seq_fa_len_circular_911783_911073 | -
rxn01453_c0: (R)-3-Hydroxybutanoyl-CoA:NADP+ oxidoreductase | H+ + NADPH + Acetoacetyl-CoA → NADP + (R)-3-Hydroxybutanoyl-CoA | cytosol | 1.1.1.36 | Rectum_out_p_ctg_gfa_seq_fa_len_circular_911783_911073 | -
rxn03861_c0: (S)-3-Hydroxybutanoyl-CoA:NADP+ oxidoreductase | 2 H+ + NADPH + Acetoacetyl-CoA → NADP + 3-Hydroxybutanoyl-CoA | cytosol | 1.1.1.36 | Rectum_out_p_ctg_gfa_seq_fa_len_circular_911783_911073 | -
rxn12767_c0: (3R)-3-Hydroxyacyl-CoA:NADP+ oxidoreductase | H+ + NADPH + 3-Oxodecanoyl-CoA ⇌ NADP + (R)-Hydroxydecanoyl-CoA | cytosol | 1.1.1.36 | Rectum_out_p_ctg_gfa_seq_fa_len_circular_911783_911073 | -
rxn12768_c0: (R)-Hydroxyacyl-CoA:NADP oxidoreductase | H+ + NADPH + 3-Oxododecanoyl-CoA ⇌ NADP + (R)-3-Hydroxydodecanoyl-CoA | cytosol | 1.1.1.36 | Rectum_out_p_ctg_gfa_seq_fa_len_circular_911783_911073 | -
rxn12769_c0: (3R)-3-Hydroxyacyl-CoA:NADP+ oxidoreductase | H+ + NADPH + 3-Oxotetradecanoyl-CoA ⇌ NADP + (R)-3-hydroxytetradecanoyl-coa | cytosol | 1.1.1.36 | Rectum_out_p_ctg_gfa_seq_fa_len_circular_911783_911073 | -
rxn12770_c0: (3R)-3-Hydroxyacyl-CoA:NADP+ oxidoreductase | H+ + NADPH + 3-Oxohexanoyl-CoA ⇌ NADP + (R)-Hydroxyhexanoyl-CoA | cytosol | 1.1.1.36 | Rectum_out_p_ctg_gfa_seq_fa_len_circular_911783_911073 | -
rxn12771_c0: (3R)-3-Hydroxyacyl-CoA:NADP+ oxidoreductase | H+ + NADPH + 3-Oxooctanoyl-CoA ⇌ NADP + (R)-Hydroxyoctanoyl-CoA | cytosol | 1.1.1.36 | Rectum_out_p_ctg_gfa_seq_fa_len_circular_911783_911073 | -